HMR_ecModel (SysBioChalmers/EnzymeConstrained_humanModels): Reactions with no subsystem (part 21 of 23)
Organism: an organism or community that the file does not name
7571 reactions and 3280 genes.

- → prot_Q6ZMR3 in the extracellular. prot_Q6ZMR3_exchange, encoded by LDHAL6A.
- → prot_Q6ZMZ0 in the extracellular. prot_Q6ZMZ0_exchange, encoded by RNF19B.
- → prot_Q6ZN16 in the extracellular. prot_Q6ZN16_exchange, encoded by MAP3K15.
- → prot_Q6ZNC8 in the extracellular. prot_Q6ZNC8_exchange, encoded by MBOAT1.
- → prot_Q6ZNF0 in the extracellular. prot_Q6ZNF0_exchange, encoded by ACP7.
- → prot_Q6ZNI0 in the extracellular. prot_Q6ZNI0_exchange, encoded by GCNT7 [unknown_853].
- → prot_Q6ZNR0 in the extracellular. prot_Q6ZNR0_exchange, encoded by TMEM91.
- → prot_Q6ZPD8 in the extracellular. prot_Q6ZPD8_exchange, encoded by DGAT2L6.
- → prot_Q6ZQW0 in the extracellular. prot_Q6ZQW0_exchange, encoded by IDO2.
- → prot_Q6ZS17 in the extracellular. prot_Q6ZS17_exchange, encoded by RIPOR1.
- → prot_Q6ZS86 in the extracellular. prot_Q6ZS86_exchange, encoded by GK5.
- → prot_Q6ZT12 in the extracellular. prot_Q6ZT12_exchange, encoded by UBR3.
- → prot_Q6ZV29 in the extracellular. prot_Q6ZV29_exchange, encoded by PNPLA7.
- → prot_Q6ZVD8 in the extracellular. prot_Q6ZVD8_exchange, encoded by PHLPP2.
- → prot_Q6ZVT0 in the extracellular. prot_Q6ZVT0_exchange, encoded by TTLL10.
- → prot_Q6ZWL3 in the extracellular. prot_Q6ZWL3_exchange, encoded by CYP4V2.
- → prot_Q6ZWT7 in the extracellular. prot_Q6ZWT7_exchange, encoded by MBOAT2.
- → prot_Q709F0 in the extracellular. prot_Q709F0_exchange, encoded by ACAD11.
- → prot_Q70CQ1 in the extracellular. prot_Q70CQ1_exchange, encoded by USP49.
- → prot_Q70CQ2 in the extracellular. prot_Q70CQ2_exchange, encoded by USP34.
- → prot_Q70CQ3 in the extracellular. prot_Q70CQ3_exchange, encoded by USP30 [unknown_854].
- → prot_Q70CQ4 in the extracellular. prot_Q70CQ4_exchange, encoded by USP31.
- → prot_Q70EK9 in the extracellular. prot_Q70EK9_exchange, encoded by USP51.
- → prot_Q70EL2 in the extracellular. prot_Q70EL2_exchange, encoded by USP45.
- → prot_Q70EL4 in the extracellular. prot_Q70EL4_exchange, encoded by USP43.
- → prot_Q712K3 in the extracellular. prot_Q712K3_exchange, encoded by UBE2R2.
- → prot_Q75N03 in the extracellular. prot_Q75N03_exchange, encoded by CBLL1.
- → prot_Q75T13 in the extracellular. prot_Q75T13_exchange, encoded by PGAP1.
- → prot_Q76G19 in the extracellular. prot_Q76G19_exchange, encoded by PDZD4.
- → prot_Q76I76 in the extracellular. prot_Q76I76_exchange, encoded by SSH2.
- → prot_Q76KP1 in the extracellular. prot_Q76KP1_exchange, encoded by B4GALNT4.
- → prot_Q76MJ5 in the extracellular. prot_Q76MJ5_exchange, encoded by ERN2 [unknown_855].
- → prot_Q76N89 in the extracellular. prot_Q76N89_exchange, encoded by HECW1.
- → prot_Q7KZI7 in the extracellular. prot_Q7KZI7_exchange, encoded by MARK2.
- → prot_Q7KZN9 in the extracellular. prot_Q7KZN9_exchange, encoded by COX15.
- → prot_Q7L014 in the extracellular. prot_Q7L014_exchange, encoded by DDX46.
- → prot_Q7L0Y3 in the extracellular. prot_Q7L0Y3_exchange, encoded by TRMT10C.
- → prot_Q7L1S5 in the extracellular. prot_Q7L1S5_exchange, encoded by CHST9 [unknown_856].
- → prot_Q7L1T6 in the extracellular. prot_Q7L1T6_exchange, encoded by CYB5R4.
- → prot_Q7L266 in the extracellular. prot_Q7L266_exchange, encoded by ASRGL1 [unknown_857].
- → prot_Q7L2E3 in the extracellular. prot_Q7L2E3_exchange, encoded by DHX30 [unknown_858].
- → prot_Q7L2J0 in the extracellular. prot_Q7L2J0_exchange, encoded by MEPCE.
- → prot_Q7L3T8 in the extracellular. prot_Q7L3T8_exchange, encoded by PARS2.
- → prot_Q7L5A8 in the extracellular. prot_Q7L5A8_exchange, encoded by FA2H.
- → prot_Q7L5N7 in the extracellular. prot_Q7L5N7_exchange, encoded by LPCAT2.
- → prot_Q7L7X3 in the extracellular. prot_Q7L7X3_exchange, encoded by TAOK1 [unknown_859].
- → prot_Q7LFX5 in the extracellular. prot_Q7LFX5_exchange, encoded by CHST15.
- → prot_Q7LG56 in the extracellular. prot_Q7LG56_exchange, encoded by RRM2B.
- → prot_Q7LGA3 in the extracellular. prot_Q7LGA3_exchange, encoded by HS2ST1.
- → prot_Q7LGC8 in the extracellular. prot_Q7LGC8_exchange, encoded by CHST3.
- → prot_Q7RTV2 in the extracellular. prot_Q7RTV2_exchange, encoded by GSTA5.
- → prot_Q7Z2D5 in the extracellular. prot_Q7Z2D5_exchange, encoded by PLPPR4.
- → prot_Q7Z2T5 in the extracellular. prot_Q7Z2T5_exchange, encoded by TRMT1L.
- → prot_Q7Z2W4 in the extracellular. prot_Q7Z2W4_exchange, encoded by ZC3HAV1.
- → prot_Q7Z2Z1 in the extracellular. prot_Q7Z2Z1_exchange, encoded by TICRR.
- → prot_Q7Z2Z2 in the extracellular. prot_Q7Z2Z2_exchange, encoded by EFL1.
- → prot_Q7Z3B4 in the extracellular. prot_Q7Z3B4_exchange, encoded by NUP54.
- → prot_Q7Z3E1 in the extracellular. prot_Q7Z3E1_exchange, encoded by TIPARP.
- → prot_Q7Z3V4 in the extracellular. prot_Q7Z3V4_exchange, encoded by UBE3B [unknown_860].
- → prot_Q7Z419 in the extracellular. prot_Q7Z419_exchange, encoded by RNF144B.
- → prot_Q7Z449 in the extracellular. prot_Q7Z449_exchange, encoded by CYP2U1.
- → prot_Q7Z4G4 in the extracellular. prot_Q7Z4G4_exchange, encoded by TRMT11.
- → prot_Q7Z4J2 in the extracellular. prot_Q7Z4J2_exchange, encoded by GLT6D1.
- → prot_Q7Z4L0 in the extracellular. prot_Q7Z4L0_exchange, encoded by COX8C.
- → prot_Q7Z4N8 in the extracellular. prot_Q7Z4N8_exchange, encoded by P4HA3.
- → prot_Q7Z4T8 in the extracellular. prot_Q7Z4T8_exchange, encoded by GALNTL5.
- → prot_Q7Z4W1 in the extracellular. prot_Q7Z4W1_exchange, encoded by DCXR.
- → prot_Q7Z4Y8 in the extracellular. prot_Q7Z4Y8_exchange, encoded by ATP5L2.
- → prot_Q7Z5J1 in the extracellular. prot_Q7Z5J1_exchange, encoded by HSD11B1L.
- → prot_Q7Z5Q5 in the extracellular. prot_Q7Z5Q5_exchange, encoded by POLN.
- → prot_Q7Z5W3 in the extracellular. prot_Q7Z5W3_exchange, encoded by BCDIN3D.
- → prot_Q7Z6E9 in the extracellular. prot_Q7Z6E9_exchange, encoded by RBBP6.
- → prot_Q7Z6J0 in the extracellular. prot_Q7Z6J0_exchange, encoded by SH3RF1.
- → prot_Q7Z6L0 in the extracellular. prot_Q7Z6L0_exchange, encoded by PRRT2.
- → prot_Q7Z6Z7 in the extracellular. prot_Q7Z6Z7_exchange, encoded by HUWE1 [unknown_861].
- → prot_Q7Z7E8 in the extracellular. prot_Q7Z7E8_exchange, encoded by UBE2Q1.
- → prot_Q7Z7M9 in the extracellular. prot_Q7Z7M9_exchange, encoded by GALNT5.
- → prot_Q86SF2 in the extracellular. prot_Q86SF2_exchange, encoded by GALNT7.
- → prot_Q86SK9 in the extracellular. prot_Q86SK9_exchange, encoded by SCD5 [unknown_862].
- → prot_Q86SQ9 in the extracellular. prot_Q86SQ9_exchange, encoded by DHDDS.
- → prot_Q86SR1 in the extracellular. prot_Q86SR1_exchange, encoded by GALNT10.
- → prot_Q86T03 in the extracellular. prot_Q86T03_exchange, encoded by TMEM55B.
- → prot_Q86T82 in the extracellular. prot_Q86T82_exchange, encoded by USP37 [unknown_863].
- → prot_Q86T96 in the extracellular. prot_Q86T96_exchange, encoded by RNF180.
- → prot_Q86TM6 in the extracellular. prot_Q86TM6_exchange, encoded by SYVN1.
- → prot_Q86TP1 in the extracellular. prot_Q86TP1_exchange, encoded by PRUNE1.
- → prot_Q86TX2 in the extracellular. prot_Q86TX2_exchange, encoded by ACOT1 [unknown_864].
- → prot_Q86U10 in the extracellular. prot_Q86U10_exchange, encoded by ASPG.
- → prot_Q86U44 in the extracellular. prot_Q86U44_exchange, encoded by METTL3.
- → prot_Q86UD3 in the extracellular. prot_Q86UD3_exchange, encoded by MARCH3.
- → prot_Q86UE8 in the extracellular. prot_Q86UE8_exchange, encoded by TLK2.
- → prot_Q86UL3 in the extracellular. prot_Q86UL3_exchange, encoded by GPAT4 [unknown_865].
- → prot_Q86UV5 in the extracellular. prot_Q86UV5_exchange, encoded by USP48.
- → prot_Q86UX6 in the extracellular. prot_Q86UX6_exchange, encoded by STK32C [unknown_866].
- → prot_Q86UY6 in the extracellular. prot_Q86UY6_exchange, encoded by NAA40 [unknown_867].
- → prot_Q86UY8 in the extracellular. prot_Q86UY8_exchange, encoded by NT5DC3.
- → prot_Q86V21 in the extracellular. prot_Q86V21_exchange, encoded by AACS [unknown_868].
- → prot_Q86V86 in the extracellular. prot_Q86V86_exchange, encoded by PIM3.
- → prot_Q86V88 in the extracellular. prot_Q86V88_exchange, encoded by MDP1.
- → prot_Q86VD9 in the extracellular. prot_Q86VD9_exchange, encoded by PIGZ [unknown_869].
- → prot_Q86VE3 in the extracellular. prot_Q86VE3_exchange, encoded by SATL1.
- → prot_Q86VF5 in the extracellular. prot_Q86VF5_exchange, encoded by MOGAT3.
- → prot_Q86VQ6 in the extracellular. prot_Q86VQ6_exchange, encoded by TXNRD3.
- → prot_Q86VU5 in the extracellular. prot_Q86VU5_exchange, encoded by COMTD1.
- → prot_Q86VZ5 in the extracellular. prot_Q86VZ5_exchange, encoded by SGMS1 [unknown_870].
- → prot_Q86W10 in the extracellular. prot_Q86W10_exchange, encoded by CYP4Z1.
- → prot_Q86W50 in the extracellular. prot_Q86W50_exchange, encoded by METTL16.
- → prot_Q86WK7 in the extracellular. prot_Q86WK7_exchange, encoded by AMIGO3.
- → prot_Q86WU2 in the extracellular. prot_Q86WU2_exchange, encoded by LDHD.
- → prot_Q86X52 in the extracellular. prot_Q86X52_exchange, encoded by CHSY1.
- → prot_Q86X55 in the extracellular. prot_Q86X55_exchange, encoded by CARM1.
- → prot_Q86XA0 in the extracellular. prot_Q86XA0_exchange, encoded by METTL23 [unknown_871].
- → prot_Q86XE5 in the extracellular. prot_Q86XE5_exchange, encoded by HOGA1.
- → prot_Q86XF0 in the extracellular. prot_Q86XF0_exchange, encoded by DHFR2.
- → prot_Q86XI6 in the extracellular. prot_Q86XI6_exchange, encoded by PPP1R3B.
- → prot_Q86XK2 in the extracellular. prot_Q86XK2_exchange, encoded by FBXO11.
- → prot_Q86XP0 in the extracellular. prot_Q86XP0_exchange, encoded by PLA2G4D.
- → prot_Q86XP1 in the extracellular. prot_Q86XP1_exchange, encoded by DGKH.
- → prot_Q86XP3 in the extracellular. prot_Q86XP3_exchange, encoded by DDX42.
- → prot_Q86XS8 in the extracellular. prot_Q86XS8_exchange, encoded by RNF130 [unknown_872].
- → prot_Q86Y07 in the extracellular. prot_Q86Y07_exchange, encoded by VRK2.
- → prot_Q86Y13 in the extracellular. prot_Q86Y13_exchange, encoded by DZIP3.
- → prot_Q86Y38 in the extracellular. prot_Q86Y38_exchange, encoded by XYLT1.
- → prot_Q86Y39 in the extracellular. prot_Q86Y39_exchange, encoded by NDUFA11.
- → prot_Q86Y79 in the extracellular. prot_Q86Y79_exchange, encoded by PTRH1.
- → prot_Q86Y97 in the extracellular. prot_Q86Y97_exchange, encoded by KMT5C.
- → prot_Q86YH6 in the extracellular. prot_Q86YH6_exchange, encoded by PDSS2.
- → prot_Q86YJ5 in the extracellular. prot_Q86YJ5_exchange, encoded by MARCH9 [unknown_873].
- → prot_Q86YN1 in the extracellular. prot_Q86YN1_exchange, encoded by DOLPP1 [unknown_874].
- → prot_Q86YT6 in the extracellular. prot_Q86YT6_exchange, encoded by MIB1.
- → prot_Q86YV6 in the extracellular. prot_Q86YV6_exchange, encoded by MYLK4.
- → prot_Q86YW0 in the extracellular. prot_Q86YW0_exchange, encoded by PLCZ1 [unknown_875].
- → prot_Q86Z02 in the extracellular. prot_Q86Z02_exchange, encoded by HIPK1 [unknown_876].
- → prot_Q8IU85 in the extracellular. prot_Q8IU85_exchange, encoded by CAMK1D [unknown_877].
- → prot_Q8IU89 in the extracellular. prot_Q8IU89_exchange, encoded by CERS3.
- → prot_Q8IUC1 in the extracellular. prot_Q8IUC1_exchange, encoded by KRTAP11-1.
- → prot_Q8IUC8 in the extracellular. prot_Q8IUC8_exchange, encoded by GALNT13.
- → prot_Q8IUH4 in the extracellular. prot_Q8IUH4_exchange, encoded by ZDHHC13.
- → prot_Q8IUH5 in the extracellular. prot_Q8IUH5_exchange, encoded by ZDHHC17.
- → prot_Q8IUQ4 in the extracellular. prot_Q8IUQ4_exchange, encoded by SIAH1.
- → prot_Q8IUZ5 in the extracellular. prot_Q8IUZ5_exchange, encoded by PHYKPL.
- → prot_Q8IV08 in the extracellular. prot_Q8IV08_exchange, encoded by PLD3 [unknown_878].
- → prot_Q8IV63 in the extracellular. prot_Q8IV63_exchange, encoded by VRK3 [unknown_879].
- → prot_Q8IVF5 in the extracellular. prot_Q8IVF5_exchange, encoded by TIAM2 [unknown_880].
- → prot_Q8IVH4 in the extracellular. prot_Q8IVH4_exchange, encoded by MMAA.
- → prot_Q8IVH8 in the extracellular. prot_Q8IVH8_exchange, encoded by MAP4K3 [unknown_881].
- → prot_Q8IVL1 in the extracellular. prot_Q8IVL1_exchange, encoded by NAV2 [unknown_882].
- → prot_Q8IVQ6 in the extracellular. prot_Q8IVQ6_exchange, encoded by ZDHHC21.
- → prot_Q8IVS2 in the extracellular. prot_Q8IVS2_exchange, encoded by MCAT.
- → prot_Q8IVS8 in the extracellular. prot_Q8IVS8_exchange, encoded by GLYCTK [unknown_883].
- → prot_Q8IVW4 in the extracellular. prot_Q8IVW4_exchange, encoded by CDKL3.
- → prot_Q8IW41 in the extracellular. prot_Q8IW41_exchange, encoded by MAPKAPK5.
- → prot_Q8IWQ3 in the extracellular. prot_Q8IWQ3_exchange, encoded by BRSK2.
- → prot_Q8IWU2 in the extracellular. prot_Q8IWU2_exchange, encoded by LMTK2.
- → prot_Q8IWU9 in the extracellular. prot_Q8IWU9_exchange, encoded by TPH2.
- → prot_Q8IWV7 in the extracellular. prot_Q8IWV7_exchange, encoded by UBR1.
- → prot_Q8IWV8 in the extracellular. prot_Q8IWV8_exchange, encoded by UBR2 [unknown_884].
- → prot_Q8IWW8 in the extracellular. prot_Q8IWW8_exchange, encoded by ADHFE1.
- → prot_Q8IWX5 in the extracellular. prot_Q8IWX5_exchange, encoded by SGPP2.
- → prot_Q8IX04 in the extracellular. prot_Q8IX04_exchange, encoded by UEVLD.
- → prot_Q8IXJ6 in the extracellular. prot_Q8IXJ6_exchange, encoded by SIRT2.
- → prot_Q8IXK2 in the extracellular. prot_Q8IXK2_exchange, encoded by GALNT12.
- → prot_Q8IXQ6 in the extracellular. prot_Q8IXQ6_exchange, encoded by PARP9.
- → prot_Q8IXQ9 in the extracellular. prot_Q8IXQ9_exchange, encoded by ETFBKMT.
- → prot_Q8IXW5 in the extracellular. prot_Q8IXW5_exchange, encoded by RPAP2.
- → prot_Q8IXY8 in the extracellular. prot_Q8IXY8_exchange, encoded by PPIL6.
- → prot_Q8IY17 in the extracellular. prot_Q8IY17_exchange, encoded by PNPLA6.
- → prot_Q8IY26 in the extracellular. prot_Q8IY26_exchange, encoded by PLPP6.
- → prot_Q8IY37 in the extracellular. prot_Q8IY37_exchange, encoded by DHX37.
- → prot_Q8IY81 in the extracellular. prot_Q8IY81_exchange, encoded by FTSJ3.
- → prot_Q8IYK4 in the extracellular. prot_Q8IYK4_exchange, encoded by COLGALT2.
- → prot_Q8IYP9 in the extracellular. prot_Q8IYP9_exchange, encoded by ZDHHC23 [unknown_885].
- → prot_Q8IYT2 in the extracellular. prot_Q8IYT2_exchange, encoded by CMTR2.
- → prot_Q8IYT4 in the extracellular. prot_Q8IYT4_exchange, encoded by KATNAL2.
- → prot_Q8IYT8 in the extracellular. prot_Q8IYT8_exchange, encoded by ULK2.
- → prot_Q8IYU2 in the extracellular. prot_Q8IYU2_exchange, encoded by HACE1.
- → prot_Q8IZ52 in the extracellular. prot_Q8IZ52_exchange, encoded by CHPF.
- → prot_Q8IZD2 in the extracellular. prot_Q8IZD2_exchange, encoded by KMT2E.
- → prot_Q8IZL9 in the extracellular. prot_Q8IZL9_exchange, encoded by CDK20.
- → prot_Q8IZM9 in the extracellular. prot_Q8IZM9_exchange, encoded by SLC38A6.
- → prot_Q8IZN3 in the extracellular. prot_Q8IZN3_exchange, encoded by ZDHHC14.
- → prot_Q8IZP7 in the extracellular. prot_Q8IZP7_exchange, encoded by HS6ST3.
- → prot_Q8IZV5 in the extracellular. prot_Q8IZV5_exchange, encoded by RDH10 [unknown_886].
- → prot_Q8N0V5 in the extracellular. prot_Q8N0V5_exchange, encoded by GCNT2.
- → prot_Q8N0W3 in the extracellular. prot_Q8N0W3_exchange, encoded by FUK.
- → prot_Q8N0X4 in the extracellular. prot_Q8N0X4_exchange, encoded by CLYBL.
- → prot_Q8N0Y7 in the extracellular. prot_Q8N0Y7_exchange, encoded by PGAM4.
- → prot_Q8N118 in the extracellular. prot_Q8N118_exchange, encoded by CYP4X1.
- → prot_Q8N142 in the extracellular. prot_Q8N142_exchange, encoded by ADSSL1.
- → prot_Q8N159 in the extracellular. prot_Q8N159_exchange, encoded by NAGS.
- → prot_Q8N1F7 in the extracellular. prot_Q8N1F7_exchange, encoded by NUP93.
- → prot_Q8N1G2 in the extracellular. prot_Q8N1G2_exchange, encoded by CMTR1.
- → prot_Q8N1Q1 in the extracellular. prot_Q8N1Q1_exchange, encoded by CA13.
- → prot_Q8N2A8 in the extracellular. prot_Q8N2A8_exchange, encoded by PLD6.
- → prot_Q8N2K0 in the extracellular. prot_Q8N2K0_exchange, encoded by ABHD12.
- → prot_Q8N2K1 in the extracellular. prot_Q8N2K1_exchange, encoded by UBE2J2 [unknown_887].
- → prot_Q8N335 in the extracellular. prot_Q8N335_exchange, encoded by GPD1L.
- → prot_Q8N3A8 in the extracellular. prot_Q8N3A8_exchange, encoded by PARP8 [unknown_888].
- → prot_Q8N3E9 in the extracellular. prot_Q8N3E9_exchange, encoded by PLCD3.
- → prot_Q8N3J2 in the extracellular. prot_Q8N3J2_exchange, encoded by METTL4.
- → prot_Q8N3J5 in the extracellular. prot_Q8N3J5_exchange, encoded by PPM1K.
- → prot_Q8N3T1 in the extracellular. prot_Q8N3T1_exchange, encoded by GALNT15.
- → prot_Q8N3Y7 in the extracellular. prot_Q8N3Y7_exchange, encoded by SDR16C5 [unknown_889].
- → prot_Q8N428 in the extracellular. prot_Q8N428_exchange, encoded by GALNT16 [unknown_890].
- → prot_Q8N4A0 in the extracellular. prot_Q8N4A0_exchange, encoded by GALNT4.
- → prot_Q8N4C8 in the extracellular. prot_Q8N4C8_exchange, encoded by MINK1.
- → prot_Q8N4E7 in the extracellular. prot_Q8N4E7_exchange, encoded by FTMT.
- → prot_Q8N4L2 in the extracellular. prot_Q8N4L2_exchange, encoded by TMEM55A.
- → prot_Q8N4Q0 in the extracellular. prot_Q8N4Q0_exchange, encoded by ZADH2 [unknown_891].
- → prot_Q8N4T0 in the extracellular. prot_Q8N4T0_exchange, encoded by CPA6.
- → prot_Q8N4T8 in the extracellular. prot_Q8N4T8_exchange, encoded by CBR4.
- → prot_Q8N568 in the extracellular. prot_Q8N568_exchange, encoded by DCLK2.
- → prot_Q8N5B7 in the extracellular. prot_Q8N5B7_exchange, encoded by CERS5.
- → prot_Q8N5D6 in the extracellular. prot_Q8N5D6_exchange, encoded by GBGT1 [unknown_892].
- → prot_Q8N5M1 in the extracellular. prot_Q8N5M1_exchange, encoded by ATPAF2.
- → prot_Q8N5S9 in the extracellular. prot_Q8N5S9_exchange, encoded by CAMKK1.
- → prot_Q8N5Y8 in the extracellular. prot_Q8N5Y8_exchange, encoded by PARP16.
- → prot_Q8N5Z0 in the extracellular. prot_Q8N5Z0_exchange, encoded by AADAT [unknown_893].
- → prot_Q8N6D2 in the extracellular. prot_Q8N6D2_exchange, encoded by RNF182 [unknown_894].
- → prot_Q8N6G5 in the extracellular. prot_Q8N6G5_exchange, encoded by CSGALNACT2 [unknown_895].
- → prot_Q8N6M5 in the extracellular. prot_Q8N6M5_exchange, encoded by ALLC [unknown_896].
- → prot_Q8N6R0 in the extracellular. prot_Q8N6R0_exchange, encoded by METTL13 [unknown_897].
- → prot_Q8N6T7 in the extracellular. prot_Q8N6T7_exchange, encoded by SIRT6.
- → prot_Q8N752 in the extracellular. prot_Q8N752_exchange, encoded by CSNK1A1L.
- → prot_Q8N7E2 in the extracellular. prot_Q8N7E2_exchange, encoded by ZNF645.
- → prot_Q8N806 in the extracellular. prot_Q8N806_exchange, encoded by UBR7.
- → prot_Q8N8A6 in the extracellular. prot_Q8N8A6_exchange, encoded by DDX51.
- → prot_Q8N8M0 in the extracellular. prot_Q8N8M0_exchange, encoded by NAT16.
- → prot_Q8N8N0 in the extracellular. prot_Q8N8N0_exchange, encoded by RNF152.
- → prot_Q8N8Y2 in the extracellular. prot_Q8N8Y2_exchange, encoded by ATP6V0D2 [unknown_898].
- → prot_Q8N961 in the extracellular. prot_Q8N961_exchange, encoded by ABTB2.
- → prot_Q8N966 in the extracellular. prot_Q8N966_exchange, encoded by ZDHHC22.
- → prot_Q8N9I5 in the extracellular. prot_Q8N9I5_exchange, encoded by FADS6 [unknown_899].
- → prot_Q8N9L9 in the extracellular. prot_Q8N9L9_exchange, encoded by ACOT4.
- → prot_Q8NA82 in the extracellular. prot_Q8NA82_exchange, encoded by MARCH10 [unknown_900].
- → prot_Q8NB14 in the extracellular. prot_Q8NB14_exchange, encoded by USP38.
- → prot_Q8NB16 in the extracellular. prot_Q8NB16_exchange, encoded by MLKL.
- → prot_Q8NB49 in the extracellular. prot_Q8NB49_exchange, encoded by ATP11C.
- → prot_Q8NBE8 in the extracellular. prot_Q8NBE8_exchange, encoded by KLHL23.
- → prot_Q8NBJ5 in the extracellular. prot_Q8NBJ5_exchange, encoded by COLGALT1.
- → prot_Q8NBL1 in the extracellular. prot_Q8NBL1_exchange, encoded by POGLUT1.
- → prot_Q8NBM4 in the extracellular. prot_Q8NBM4_exchange, encoded by UBAC2 [unknown_901].
- → prot_Q8NBN7 in the extracellular. prot_Q8NBN7_exchange, encoded by RDH13 [unknown_902].
- → prot_Q8NBQ5 in the extracellular. prot_Q8NBQ5_exchange, encoded by HSD17B11.
- → prot_Q8NBV4 in the extracellular. prot_Q8NBV4_exchange, encoded by PLPP7.
- → prot_Q8NBX0 in the extracellular. prot_Q8NBX0_exchange, encoded by SCCPDH.
- → prot_Q8NBZ7 in the extracellular. prot_Q8NBZ7_exchange, encoded by UXS1.
- → prot_Q8NC42 in the extracellular. prot_Q8NC42_exchange, encoded by RNF149.
- → prot_Q8NCC3 in the extracellular. prot_Q8NCC3_exchange, encoded by PLA2G15.
- → prot_Q8NCE2 in the extracellular. prot_Q8NCE2_exchange, encoded by MTMR14.
- → prot_Q8NCG5 in the extracellular. prot_Q8NCG5_exchange, encoded by CHST4.
- → prot_Q8NCG7 in the extracellular. prot_Q8NCG7_exchange, encoded by DAGLB.
- → prot_Q8NCH0 in the extracellular. prot_Q8NCH0_exchange, encoded by CHST14.
- → prot_Q8NCJ5 in the extracellular. prot_Q8NCJ5_exchange, encoded by SPRYD3 [unknown_903].
- → prot_Q8NCL4 in the extracellular. prot_Q8NCL4_exchange, encoded by GALNT6.
- → prot_Q8NCM8 in the extracellular. prot_Q8NCM8_exchange, encoded by DYNC2H1.
- → prot_Q8NCN5 in the extracellular. prot_Q8NCN5_exchange, encoded by PDPR.
- → prot_Q8NCR0 in the extracellular. prot_Q8NCR0_exchange, encoded by B3GALNT2.
- → prot_Q8NCW6 in the extracellular. prot_Q8NCW6_exchange, encoded by GALNT11 [unknown_904].
- → prot_Q8ND25 in the extracellular. prot_Q8ND25_exchange, encoded by ZNRF1.
- → prot_Q8NDV1 in the extracellular. prot_Q8NDV1_exchange, encoded by ST6GALNAC3.
- → prot_Q8NE18 in the extracellular. prot_Q8NE18_exchange, encoded by NSUN7.
- → prot_Q8NE62 in the extracellular. prot_Q8NE62_exchange, encoded by CHDH.
- → prot_Q8NEB5 in the extracellular. prot_Q8NEB5_exchange, encoded by PLPP5 [unknown_905].
- → prot_Q8NEB9 in the extracellular. prot_Q8NEB9_exchange, encoded by PIK3C3.
- → prot_Q8NEG5 in the extracellular. prot_Q8NEG5_exchange, encoded by ZSWIM2.
- → prot_Q8NEJ0 in the extracellular. prot_Q8NEJ0_exchange, encoded by DUSP18 [unknown_906].
- → prot_Q8NER5 in the extracellular. prot_Q8NER5_exchange, encoded by ACVR1C.
- → prot_Q8NET6 in the extracellular. prot_Q8NET6_exchange, encoded by CHST13.
- → prot_Q8NEV4 in the extracellular. prot_Q8NEV4_exchange, encoded by MYO3A.
- → prot_Q8NEX9 in the extracellular. prot_Q8NEX9_exchange, encoded by SDR9C7.
- → prot_Q8NEY4 in the extracellular. prot_Q8NEY4_exchange, encoded by ATP6V1C2.
- → prot_Q8NEZ4 in the extracellular. prot_Q8NEZ4_exchange, encoded by KMT2C.
- → prot_Q8NF37 in the extracellular. prot_Q8NF37_exchange, encoded by LPCAT1.
- → prot_Q8NFA0 in the extracellular. prot_Q8NFA0_exchange, encoded by USP32.
- → prot_Q8NFF5 in the extracellular. prot_Q8NFF5_exchange, encoded by FLAD1.
- → prot_Q8NFH3 in the extracellular. prot_Q8NFH3_exchange, encoded by NUP43 [unknown_907].
- → prot_Q8NFH4 in the extracellular. prot_Q8NFH4_exchange, encoded by NUP37.
- → prot_Q8NFH5 in the extracellular. prot_Q8NFH5_exchange, encoded by NUP35.
- → prot_Q8NFI3 in the extracellular. prot_Q8NFI3_exchange, encoded by ENGASE.
- → prot_Q8NFL0 in the extracellular. prot_Q8NFL0_exchange, encoded by B3GNT7.
- → prot_Q8NFM4 in the extracellular. prot_Q8NFM4_exchange, encoded by ADCY4.
- → prot_Q8NFU5 in the extracellular. prot_Q8NFU5_exchange, encoded by IPMK.
- → prot_Q8NFW8 in the extracellular. prot_Q8NFW8_exchange, encoded by CMAS.
- → prot_Q8NFZ0 in the extracellular. prot_Q8NFZ0_exchange, encoded by FBXO18.
- → prot_Q8NG08 in the extracellular. prot_Q8NG08_exchange, encoded by HELB.
- → prot_Q8NG27 in the extracellular. prot_Q8NG27_exchange, encoded by PJA1.
- → prot_Q8NG66 in the extracellular. prot_Q8NG66_exchange, encoded by NEK11 [unknown_908].
- → prot_Q8NG68 in the extracellular. prot_Q8NG68_exchange, encoded by TTL.
- → prot_Q8NHE4 in the extracellular. prot_Q8NHE4_exchange, encoded by ATP6V0E2.
- → prot_Q8NHG8 in the extracellular. prot_Q8NHG8_exchange, encoded by ZNRF2 [unknown_909].
- → prot_Q8NHQ9 in the extracellular. prot_Q8NHQ9_exchange, encoded by DDX55 [unknown_910].
- → prot_Q8NHS2 in the extracellular. prot_Q8NHS2_exchange, encoded by GOT1L1.
- → prot_Q8NHU3 in the extracellular. prot_Q8NHU3_exchange, encoded by SGMS2 [unknown_911].
- → prot_Q8NHY0 in the extracellular. prot_Q8NHY0_exchange, encoded by B4GALNT2.
- → prot_Q8NHY2 in the extracellular. prot_Q8NHY2_exchange, encoded by RFWD2.
- → prot_Q8TAS1 in the extracellular. prot_Q8TAS1_exchange, encoded by UHMK1.
- → prot_Q8TB92 in the extracellular. prot_Q8TB92_exchange, encoded by HMGCLL1 [unknown_912].
- → prot_Q8TBC4 in the extracellular. prot_Q8TBC4_exchange, encoded by UBA3.
- → prot_Q8TBE9 in the extracellular. prot_Q8TBE9_exchange, encoded by NANP.
- → prot_Q8TBF5 in the extracellular. prot_Q8TBF5_exchange, encoded by PIGX.
- → prot_Q8TBG4 in the extracellular. prot_Q8TBG4_exchange, encoded by ETNPPL.
- → prot_Q8TBK2 in the extracellular. prot_Q8TBK2_exchange, encoded by SETD6.
- → prot_Q8TBX8 in the extracellular. prot_Q8TBX8_exchange, encoded by PIP4K2C [unknown_913].
- → prot_Q8TBZ6 in the extracellular. prot_Q8TBZ6_exchange, encoded by TRMT10A [unknown_914].
- → prot_Q8TC12 in the extracellular. prot_Q8TC12_exchange, encoded by RDH11 [unknown_915].
- → prot_Q8TC41 in the extracellular. prot_Q8TC41_exchange, encoded by RNF217 [unknown_916].
- → prot_Q8TCB7 in the extracellular. prot_Q8TCB7_exchange, encoded by METTL6.
- → prot_Q8TCD5 in the extracellular. prot_Q8TCD5_exchange, encoded by NT5C [unknown_917].
- → prot_Q8TCD6 in the extracellular. prot_Q8TCD6_exchange, encoded by PHOSPHO2.
- → prot_Q8TCG2 in the extracellular. prot_Q8TCG2_exchange, encoded by PI4K2B.
- → prot_Q8TCG5 in the extracellular. prot_Q8TCG5_exchange, encoded by CPT1C [unknown_918].
- → prot_Q8TCJ2 in the extracellular. prot_Q8TCJ2_exchange, encoded by STT3B.
- → prot_Q8TCQ1 in the extracellular. prot_Q8TCQ1_exchange, encoded by MARCH1 [unknown_919].
- → prot_Q8TCS8 in the extracellular. prot_Q8TCS8_exchange, encoded by PNPT1.
- → prot_Q8TCT0 in the extracellular. prot_Q8TCT0_exchange, encoded by CERK [unknown_920].
- → prot_Q8TCT1 in the extracellular. prot_Q8TCT1_exchange, encoded by PHOSPHO1.
- → prot_Q8TD08 in the extracellular. prot_Q8TD08_exchange, encoded by MAPK15.
- → prot_Q8TD19 in the extracellular. prot_Q8TD19_exchange, encoded by NEK9 [unknown_921].
- → prot_Q8TD26 in the extracellular. prot_Q8TD26_exchange, encoded by CHD6.
- → prot_Q8TD30 in the extracellular. prot_Q8TD30_exchange, encoded by GPT2 [unknown_922].
- → prot_Q8TDC3 in the extracellular. prot_Q8TDC3_exchange, encoded by BRSK1.
- → prot_Q8TDD1 in the extracellular. prot_Q8TDD1_exchange, encoded by DDX54.
- → prot_Q8TDN7 in the extracellular. prot_Q8TDN7_exchange, encoded by ACER1.
- → prot_Q8TDQ7 in the extracellular. prot_Q8TDQ7_exchange, encoded by GNPDA2 [unknown_923].
- → prot_Q8TDR2 in the extracellular. prot_Q8TDR2_exchange, encoded by STK35.
- → prot_Q8TDX5 in the extracellular. prot_Q8TDX5_exchange, encoded by ACMSD.
- → prot_Q8TDX6 in the extracellular. prot_Q8TDX6_exchange, encoded by CSGALNACT1.
- → prot_Q8TDX7 in the extracellular. prot_Q8TDX7_exchange, encoded by NEK7 [unknown_924].
- → prot_Q8TE04 in the extracellular. prot_Q8TE04_exchange, encoded by PANK1.
- → prot_Q8TE77 in the extracellular. prot_Q8TE77_exchange, encoded by SSH3 [unknown_925].
- → prot_Q8TE96 in the extracellular. prot_Q8TE96_exchange, encoded by DQX1.
- → prot_Q8TE99 in the extracellular. prot_Q8TE99_exchange, encoded by PXYLP1 [unknown_926].
- → prot_Q8TEA1 in the extracellular. prot_Q8TEA1_exchange, encoded by NSUN6.
- → prot_Q8TEB7 in the extracellular. prot_Q8TEB7_exchange, encoded by RNF128.
- → prot_Q8TEC5 in the extracellular. prot_Q8TEC5_exchange, encoded by SH3RF2 [unknown_927].
- → prot_Q8TED1 in the extracellular. prot_Q8TED1_exchange, encoded by GPX8.
- → prot_Q8TEJ3 in the extracellular. prot_Q8TEJ3_exchange, encoded by SH3RF3.
- → prot_Q8TEK3 in the extracellular. prot_Q8TEK3_exchange, encoded by DOT1L.
- → prot_Q8TEM1 in the extracellular. prot_Q8TEM1_exchange, encoded by NUP210.
- → prot_Q8TEQ8 in the extracellular. prot_Q8TEQ8_exchange, encoded by PIGO.
- → prot_Q8TET4 in the extracellular. prot_Q8TET4_exchange, encoded by GANC.
- → prot_Q8TEY7 in the extracellular. prot_Q8TEY7_exchange, encoded by USP33.
- → prot_Q8TF08 in the extracellular. prot_Q8TF08_exchange, encoded by COX7B2.
- → prot_Q8TF62 in the extracellular. prot_Q8TF62_exchange, encoded by ATP8B4 [unknown_928].
- → prot_Q8WTQ7 in the extracellular. prot_Q8WTQ7_exchange, encoded by GRK7.
- → prot_Q8WTR2 in the extracellular. prot_Q8WTR2_exchange, encoded by DUSP19.
- → prot_Q8WTS1 in the extracellular. prot_Q8WTS1_exchange, encoded by ABHD5 [unknown_929].
- → prot_Q8WTS6 in the extracellular. prot_Q8WTS6_exchange, encoded by SETD7.
- → prot_Q8WTX9 in the extracellular. prot_Q8WTX9_exchange, encoded by ZDHHC1.
- → prot_Q8WTZ4 in the extracellular. prot_Q8WTZ4_exchange, encoded by CA5BP1 [unknown_930].
- → prot_Q8WU03 in the extracellular. prot_Q8WU03_exchange, encoded by GLYATL2 [unknown_931].
- → prot_Q8WU08 in the extracellular. prot_Q8WU08_exchange, encoded by STK32A.
- → prot_Q8WU17 in the extracellular. prot_Q8WU17_exchange, encoded by RNF139.
- → prot_Q8WUA2 in the extracellular. prot_Q8WUA2_exchange, encoded by PPIL4.
- → prot_Q8WUD6 in the extracellular. prot_Q8WUD6_exchange, encoded by CHPT1.
- → prot_Q8WUK0 in the extracellular. prot_Q8WUK0_exchange, encoded by PTPMT1.
- → prot_Q8WUM0 in the extracellular. prot_Q8WUM0_exchange, encoded by NUP133.
- → prot_Q8WUS8 in the extracellular. prot_Q8WUS8_exchange, encoded by SDR42E1.
- → prot_Q8WUY8 in the extracellular. prot_Q8WUY8_exchange, encoded by NAT14.
- → prot_Q8WVB3 in the extracellular. prot_Q8WVB3_exchange, encoded by HEXDC.
- → prot_Q8WVD3 in the extracellular. prot_Q8WVD3_exchange, encoded by RNF138 [unknown_932].
- → prot_Q8WVE0 in the extracellular. prot_Q8WVE0_exchange, encoded by EEF1AKMT1 [unknown_933].
- → prot_Q8WVM0 in the extracellular. prot_Q8WVM0_exchange, encoded by TFB1M [unknown_934].
- → prot_Q8WVN8 in the extracellular. prot_Q8WVN8_exchange, encoded by UBE2Q2.
- → prot_Q8WVQ1 in the extracellular. prot_Q8WVQ1_exchange, encoded by CANT1 [unknown_935].
- → prot_Q8WVX9 in the extracellular. prot_Q8WVX9_exchange, encoded by FAR1.
- → prot_Q8WVY7 in the extracellular. prot_Q8WVY7_exchange, encoded by UBLCP1.
- → prot_Q8WVZ1 in the extracellular. prot_Q8WVZ1_exchange, encoded by ZDHHC19.
- → prot_Q8WVZ7 in the extracellular. prot_Q8WVZ7_exchange, encoded by RNF133.
- → prot_Q8WW27 in the extracellular. prot_Q8WW27_exchange, encoded by APOBEC4.
- → prot_Q8WWQ2 in the extracellular. prot_Q8WWQ2_exchange, encoded by HPSE2 [unknown_936].
- → prot_Q8WWR8 in the extracellular. prot_Q8WWR8_exchange, encoded by NEU4 [unknown_937].
- → prot_Q8WWY3 in the extracellular. prot_Q8WWY3_exchange, encoded by PRPF31.
- → prot_Q8WXB1 in the extracellular. prot_Q8WXB1_exchange, encoded by METTL21A.
- → prot_Q8WXQ8 in the extracellular. prot_Q8WXQ8_exchange, encoded by CPA5 [unknown_938].
- → prot_Q8WXR4 in the extracellular. prot_Q8WXR4_exchange, encoded by MYO3B [unknown_939].
- → prot_Q8WY41 in the extracellular. prot_Q8WY41_exchange, encoded by NANOS1.
- → prot_Q8WY54 in the extracellular. prot_Q8WY54_exchange, encoded by PPM1E [unknown_940].
- → prot_Q8WY64 in the extracellular. prot_Q8WY64_exchange, encoded by MYLIP.
- → prot_Q8WYB5 in the extracellular. prot_Q8WYB5_exchange, encoded by KAT6B [unknown_941].
- → prot_Q8WYK0 in the extracellular. prot_Q8WYK0_exchange, encoded by ACOT12.
- → prot_Q8WYL5 in the extracellular. prot_Q8WYL5_exchange, encoded by SSH1.
- → prot_Q8WYR1 in the extracellular. prot_Q8WYR1_exchange, encoded by PIK3R5 [unknown_942].
- → prot_Q8WZ04 in the extracellular. prot_Q8WZ04_exchange, encoded by LRTOMT.
- → prot_Q8WZ42 in the extracellular. prot_Q8WZ42_exchange, encoded by TTN.
- → prot_Q8WZA1 in the extracellular. prot_Q8WZA1_exchange, encoded by POMGNT1.
- → prot_Q92185 in the extracellular. prot_Q92185_exchange, encoded by ST8SIA1.
- → prot_Q92499 in the extracellular. prot_Q92499_exchange, encoded by DDX1 [unknown_943].
- → prot_Q92502 in the extracellular. prot_Q92502_exchange, encoded by STARD8.
- → prot_Q92506 in the extracellular. prot_Q92506_exchange, encoded by HSD17B8 [unknown_944].
- → prot_Q92521 in the extracellular. prot_Q92521_exchange, encoded by PIGB.
- → prot_Q92523 in the extracellular. prot_Q92523_exchange, encoded by CPT1B [unknown_945].
- → prot_Q92535 in the extracellular. prot_Q92535_exchange, encoded by PIGC.
- → prot_Q92539 in the extracellular. prot_Q92539_exchange, encoded by LPIN2.
- → prot_Q92551 in the extracellular. prot_Q92551_exchange, encoded by IP6K1 [unknown_946].
- → prot_Q92562 in the extracellular. prot_Q92562_exchange, encoded by FIG4.
- → prot_Q92569 in the extracellular. prot_Q92569_exchange, encoded by PIK3R3 [unknown_947].
- → prot_Q92604 in the extracellular. prot_Q92604_exchange, encoded by LPGAT1.
- → prot_Q92620 in the extracellular. prot_Q92620_exchange, encoded by DHX38.
- → prot_Q92621 in the extracellular. prot_Q92621_exchange, encoded by NUP205.
- → prot_Q92626 in the extracellular. prot_Q92626_exchange, encoded by PXDN.
- → prot_Q92630 in the extracellular. prot_Q92630_exchange, encoded by DYRK2.
- → prot_Q92643 in the extracellular. prot_Q92643_exchange, encoded by PIGK.
- → prot_Q92685 in the extracellular. prot_Q92685_exchange, encoded by ALG3.
- → prot_Q92729 in the extracellular. prot_Q92729_exchange, encoded by PTPRU.
- → prot_Q92772 in the extracellular. prot_Q92772_exchange, encoded by CDKL2 [unknown_948].
- → prot_Q92781 in the extracellular. prot_Q92781_exchange, encoded by RDH5 [unknown_949].
- → prot_Q92793 in the extracellular. prot_Q92793_exchange, encoded by CREBBP.
- → prot_Q92794 in the extracellular. prot_Q92794_exchange, encoded by KAT6A [unknown_950].
- → prot_Q92800 in the extracellular. prot_Q92800_exchange, encoded by EZH1.
- → prot_Q92813 in the extracellular. prot_Q92813_exchange, encoded by DIO2 [unknown_951].
- → prot_Q92819 in the extracellular. prot_Q92819_exchange, encoded by HAS2.
- → prot_Q92820 in the extracellular. prot_Q92820_exchange, encoded by GGH.
- 10-formyl-THF-glu(5) + 4 H2O + 5.76302e-06 prot_Q92820 → 10-formyl-THF + 4 glutamate in the extracellular. (No1), no gene assigned.
- 10-formyl-THF-glu(6) + H2O + 5.76302e-06 prot_Q92820 → 10-formyl-THF-glu(5) + glutamate in the extracellular. (No1), no gene assigned.
- 10-formyl-THF-glu(7) + H2O + 5.76302e-06 prot_Q92820 → 10-formyl-THF-glu(6) + glutamate in the extracellular. (No1), no gene assigned.
- 4 H2O + pentaglutamyl-folate(DHF) + 5.76302e-06 prot_Q92820 → dihydrofolate + 4 glutamate in the extracellular. (No1), no gene assigned.
- 4 H2O + pentaglutamyl-folate(THF) + 5.76302e-06 prot_Q92820 → 4 glutamate + THF in the extracellular. (No1), no gene assigned.
- H2O + hexaglutamyl-folate(DHF) + 5.76302e-06 prot_Q92820 → glutamate + pentaglutamyl-folate(DHF) in the extracellular. (No1), no gene assigned.
- H2O + hexaglutamyl-folate(THF) + 5.76302e-06 prot_Q92820 → glutamate + pentaglutamyl-folate(THF) in the extracellular. (No1), no gene assigned.
- H2O + heptaglutamyl-folate(DHF) + 5.76302e-06 prot_Q92820 → glutamate + hexaglutamyl-folate(DHF) in the extracellular. (No1), no gene assigned.
- H2O + heptaglutamyl-folate(THF) + 5.76302e-06 prot_Q92820 → glutamate + hexaglutamyl-folate(THF) in the extracellular. (No1), no gene assigned.
- → prot_Q92830 in the extracellular. prot_Q92830_exchange, encoded by KAT2A.
- → prot_Q92831 in the extracellular. prot_Q92831_exchange, encoded by KAT2B.
- → prot_Q92835 in the extracellular. prot_Q92835_exchange, encoded by INPP5D.
- → prot_Q92839 in the extracellular. prot_Q92839_exchange, encoded by HAS1 [unknown_952].
- → prot_Q92841 in the extracellular. prot_Q92841_exchange, encoded by DDX17.
- → prot_Q92871 in the extracellular. prot_Q92871_exchange, encoded by PMM1 [unknown_953].
- → prot_Q92918 in the extracellular. prot_Q92918_exchange, encoded by MAP4K1.
- → prot_Q92932 in the extracellular. prot_Q92932_exchange, encoded by PTPRN2 [unknown_954].
- → prot_Q92935 in the extracellular. prot_Q92935_exchange, encoded by EXTL1.
- → prot_Q92947 in the extracellular. prot_Q92947_exchange, encoded by GCDH [unknown_955].
- → prot_Q92979 in the extracellular. prot_Q92979_exchange, encoded by EMG1.
- → prot_Q92988 in the extracellular. prot_Q92988_exchange, encoded by DLX4.
- → prot_Q92993 in the extracellular. prot_Q92993_exchange, encoded by KAT5 [unknown_956].
- → prot_Q92995 in the extracellular. prot_Q92995_exchange, encoded by USP13 [unknown_957].
- → prot_Q93008 in the extracellular. prot_Q93008_exchange, encoded by USP9X [unknown_958].
- → prot_Q93009 in the extracellular. prot_Q93009_exchange, encoded by USP7 [unknown_959].
- → prot_Q93015 in the extracellular. prot_Q93015_exchange, encoded by NAT6 [unknown_960].
- → prot_Q93050 in the extracellular. prot_Q93050_exchange, encoded by ATP6V0A1 [unknown_961].
- → prot_Q93063 in the extracellular. prot_Q93063_exchange, encoded by EXT2.
- → prot_Q93070 in the extracellular. prot_Q93070_exchange, encoded by ART4.
- → prot_Q93084 in the extracellular. prot_Q93084_exchange, encoded by ATP2A3 [unknown_962].
- → prot_Q93088 in the extracellular. prot_Q93088_exchange, encoded by BHMT [unknown_963].
- → prot_Q93096 in the extracellular. prot_Q93096_exchange, encoded by PTP4A1 [unknown_964].
- → prot_Q93099 in the extracellular. prot_Q93099_exchange, encoded by HGD.
- → prot_Q93100 in the extracellular. prot_Q93100_exchange, encoded by PHKB.
- → prot_Q969F9 in the extracellular. prot_Q969F9_exchange, encoded by HPS3.
- → prot_Q969G6 in the extracellular. prot_Q969G6_exchange, encoded by RFK [unknown_965].
- → prot_Q969I3 in the extracellular. prot_Q969I3_exchange, encoded by GLYATL1 [unknown_966].
- → prot_Q969K7 in the extracellular. prot_Q969K7_exchange, encoded by TMEM54.
- → prot_Q969M7 in the extracellular. prot_Q969M7_exchange, encoded by UBE2F.
- → prot_Q969N2 in the extracellular. prot_Q969N2_exchange, encoded by PIGT.